A KEGG organism pathway
Organism: Chryseobacterium sp. PCH239 (Prokaryotes > Bacteria > Bacteroidota > Chryseobacterium)
Genes are placed on KEGG's reference pathway by orthology. The organism may not use every step.

## Reactions
- (S)-3-Hydroxyhexadecanoyl-CoA <=> 3-Oxopalmitoyl-CoA. (S)-3-Hydroxyhexadecanoyl-CoA + NAD+ <=> 3-Oxopalmitoyl-CoA + NADH + H+ (R04737, EC 1.1.1.35). Catalysed by 3-hydroxyacyl-CoA dehydrogenase: KBP46_04595.
- 3-Oxopalmitoyl-CoA <=> Tetradecanoyl-CoA + Acetyl-CoA. Tetradecanoyl-CoA + Acetyl-CoA <=> CoA + 3-Oxopalmitoyl-CoA (R03991, EC 2.3.1.16). Catalysed by acetyl-CoA acyltransferase: KBP46_04600.
- (S)-3-Hydroxytetradecanoyl-CoA <=> 3-Oxotetradecanoyl-CoA. (S)-3-Hydroxytetradecanoyl-CoA + NAD+ <=> 3-Oxotetradecanoyl-CoA + NADH (R04739, EC 1.1.1.35). Catalysed by 3-hydroxyacyl-CoA dehydrogenase: KBP46_04595.
- 3-Oxotetradecanoyl-CoA <=> Lauroyl-CoA + Acetyl-CoA. Lauroyl-CoA + Acetyl-CoA <=> CoA + 3-Oxotetradecanoyl-CoA (R03858, EC 2.3.1.16). Catalysed by acetyl-CoA acyltransferase: KBP46_04600.
- (S)-3-Hydroxydodecanoyl-CoA <=> 3-Oxododecanoyl-CoA. (S)-3-Hydroxydodecanoyl-CoA + NAD+ <=> 3-Oxododecanoyl-CoA + NADH + H+ (R04741, EC 1.1.1.35). Catalysed by 3-hydroxyacyl-CoA dehydrogenase: KBP46_04595.
- 3-Oxododecanoyl-CoA <=> Decanoyl-CoA + Acetyl-CoA. Decanoyl-CoA + Acetyl-CoA <=> CoA + 3-Oxododecanoyl-CoA (R04742, EC 2.3.1.16). Catalysed by acetyl-CoA acyltransferase: KBP46_04600.
- (S)-Hydroxydecanoyl-CoA <=> 3-Oxodecanoyl-CoA. (S)-Hydroxydecanoyl-CoA + NAD+ <=> 3-Oxodecanoyl-CoA + NADH + H+ (R04743, EC 1.1.1.35). Catalysed by 3-hydroxyacyl-CoA dehydrogenase: KBP46_04595.
- 3-Oxodecanoyl-CoA <=> Octanoyl-CoA + Acetyl-CoA. Octanoyl-CoA + Acetyl-CoA <=> CoA + 3-Oxodecanoyl-CoA (R03778, EC 2.3.1.16). Catalysed by acetyl-CoA acyltransferase: KBP46_04600.
- (S)-3-Hydroxyoctanoyl-CoA <=> 3-Oxooctanoyl-CoA. (S)-3-Hydroxyoctanoyl-CoA + NAD+ <=> 3-Oxooctanoyl-CoA + NADH + H+ (R04745, EC 1.1.1.35). Catalysed by 3-hydroxyacyl-CoA dehydrogenase: KBP46_04595.
- 3-Oxooctanoyl-CoA <=> Hexanoyl-CoA + Acetyl-CoA. Hexanoyl-CoA + Acetyl-CoA <=> CoA + 3-Oxooctanoyl-CoA (R04747, EC 2.3.1.16). Catalysed by acetyl-CoA acyltransferase: KBP46_04600.
- (S)-Hydroxyhexanoyl-CoA <=> 3-Oxohexanoyl-CoA. (S)-Hydroxyhexanoyl-CoA + NAD+ <=> 3-Oxohexanoyl-CoA + NADH + H+ (R04748, EC 1.1.1.35). Catalysed by 3-hydroxyacyl-CoA dehydrogenase: KBP46_04595.
- 3-Oxohexanoyl-CoA <=> Butanoyl-CoA + Acetyl-CoA. Acetyl-CoA + Butanoyl-CoA <=> CoA + 3-Oxohexanoyl-CoA (R01177, EC 2.3.1.16, 2.3.1.9). Catalysed by acetyl-CoA C-acetyltransferase: KBP46_02180, KBP46_04830, KBP46_13800; acetyl-CoA acyltransferase: KBP46_04600.
- (S)-3-Hydroxybutanoyl-CoA <=> Acetoacetyl-CoA. (S)-3-Hydroxybutanoyl-CoA + NAD+ <=> Acetoacetyl-CoA + NADH + H+ (R01975, EC 1.1.1.35). Catalysed by 3-hydroxyacyl-CoA dehydrogenase: KBP46_04595.
- Acetoacetyl-CoA <=> Acetyl-CoA. 2 Acetyl-CoA <=> CoA + Acetoacetyl-CoA (R00238, EC 2.3.1.16, 2.3.1.9). Catalysed by acetyl-CoA C-acetyltransferase: KBP46_02180, KBP46_04830, KBP46_13800; acetyl-CoA acyltransferase: KBP46_04600.
- Hexadecanoic acid <=> Palmitoyl-CoA. ATP + Hexadecanoic acid + CoA <=> AMP + Palmitoyl-CoA + Diphosphate (R01280, EC 6.2.1.3). Catalysed by long-chain-fatty-acid---CoA ligase: KBP46_07615, KBP46_21415.
- Glutaryl-CoA => Crotonoyl-CoA. Glutaryl-CoA + FAD <=> FADH2 + Crotonoyl-CoA + CO2 (R02487, EC 1.3.8.6). Catalysed by glutaryl-CoA dehydrogenase: KBP46_05180, KBP46_16420.
- Primary alcohol <=> Aldehyde. Primary alcohol + NAD+ <=> Aldehyde + NADH + H+ (R00623, EC 1.1.1.1). Catalysed by alcohol dehydrogenase, propanol-preferring: adhP (KBP46_20945).
- Aldehyde <=> Fatty acid. Aldehyde + NAD+ + H2O <=> Fatty acid + NADH + H+ (R00631, EC 1.2.1.3). Catalysed by aldehyde dehydrogenase (NAD+): KBP46_01950, KBP46_05480.

Name of this pathway: Fatty acid degradation - Chryseobacterium sp. PCH239
KEGG pathway chrh00071
Class: Metabolism > Lipid metabolism

## Modules complete in this genome
- beta-Oxidation, acyl-CoA synthesis (M00086)
